A KEGG organism pathway
Organism: Amycolatopsis mediterranei RB (Prokaryotes > Bacteria > Actinomycetota > Amycolatopsis)
Derived from the reference map by orthology, which does not show that the pathway is active here.

Reaction sequence 1 (genes listed for only part of it)
1. Triacylglycerol => 1,2-Diacyl-sn-glycerol. Triacylglycerol + H2O <=> 1,2-Diacyl-sn-glycerol + Fatty acid (R02250, EC 3.1.1.3). Catalysed by triacylglycerol lipase: B737_1350.
2. 1,2-Diacyl-sn-glycerol => 1-Acylglycerol. 1,2-Diacyl-sn-glycerol + H2O <=> 1-Acylglycerol + Fatty acid (R02687, EC 3.1.1.3). Catalysed by triacylglycerol lipase: B737_1350.
3. 1-Acylglycerol => Glycerol. Reaction R01351. No gene is listed for this step.

Further reactions
1-Acyl-sn-glycerol 3-phosphate => Phosphatidate. Phosphatidate + CoA <=> 1-Acyl-sn-glycerol 3-phosphate + Acyl-CoA (R02241, EC 2.3.1.51). Catalysed by 1-acyl-sn-glycerol-3-phosphate acyltransferase: plsC (B737_2431), plsC (B737_5914), plsC (B737_1045).
1,2-Diacyl-sn-glycerol => Triacylglycerol. Triacylglycerol + CoA <=> 1,2-Diacyl-sn-glycerol + Acyl-CoA (R02251, EC 2.3.1.20). Catalysed by wax synthase / diacylglycerol O-acyltransferase: B737_2289, B737_2480, B737_7745, B737_7864; diacylglycerol O-acyltransferase / trehalose O-mycolyltransferase / mycolyltransferase Ag85: B737_4430.
UDP-glucose => UDP-6-sulfoquinovose. UDP-glucose + Sulfite <=> UDP-6-sulfoquinovose + H2O (R05775, EC 3.13.1.1). Catalysed by UDP-sulfoquinovose synthase: qdb (B737_4921).
sn-Glycerol 3-phosphate => Glycerol. sn-Glycerol 3-phosphate + H2O <=> Glycerol + Orthophosphate (R00841, EC 3.1.3.21). Catalysed by glycerol-1-phosphatase: B737_5946.
Glycerol => sn-Glycerol 3-phosphate. ATP + Glycerol <=> ADP + sn-Glycerol 3-phosphate (R00847, EC 2.7.1.30). Catalysed by glycerol kinase: glpK (B737_4357), glpK (B737_4360), glpK (B737_0923).
1,2-Diacyl-sn-glycerol => Phosphatidate. ATP + 1,2-Diacyl-sn-glycerol <=> ADP + Phosphatidate (R02240, EC 2.7.1.107). Catalysed by diacylglycerol kinase (ATP): B737_4820.
1,2-Diacyl-sn-glycerol => 3-D-Glucosyl-1,2-diacylglycerol. UDP-glucose + 1,2-Diacyl-sn-glycerol <=> UDP + 3-D-Glucosyl-1,2-diacylglycerol (R02689, EC 2.4.1.336). Catalysed by 1,2-diacylglycerol 3-beta-glucosyltransferase: ugtP (B737_0753).
Digalactosyl-diacylglycerol => 1,2-Diacyl-3-beta-D-galactosyl-sn-glycerol. Digalactosyl-diacylglycerol + H2O <=> 1,2-Diacyl-3-beta-D-galactosyl-sn-glycerol + D-Galactose (R04470, EC 3.2.1.22). Catalysed by alpha-galactosidase: galA (B737_3867); alpha-galactosidase: galA (B737_1838), galA (B737_3604), galA (B737_1734), galA (B737_1908), galA (B737_4982), galA (B737_6702), galA (B737_3705), galA (B737_7275), galA (B737_0852), galA (B737_8854).
Glycerone => Glycerone phosphate. Phosphoenolpyruvate + Glycerone <=> Pyruvate + Glycerone phosphate (R01012, EC 2.7.1.121). Catalysed by phosphoenolpyruvate---glycerone phosphotransferase subunit DhaK: dhaK (B737_7631); phosphoenolpyruvate---glycerone phosphotransferase subunit DhaL: B737_7630; phosphoenolpyruvate---glycerone phosphotransferase subunit DhaM: dhaM (B737_7629).
D-Glyceraldehyde <=> D-Glycerate. D-Glyceraldehyde + NAD+ + H2O <=> D-Glycerate + NADH + H+ (R01752, EC 1.2.1.3). Catalysed by aldehyde dehydrogenase (NAD+): B737_7025, B737_3788, B737_0879, B737_7101, B737_1393.
D-Glycerate => 2-Phospho-D-glycerate. D-Glycerate + ATP <=> 2-Phospho-D-glycerate + ADP (R08572, EC 2.7.1.165). Catalysed by glycerate 2-kinase: glxK (B737_1836), glxK (B737_4534).
Glycerol <=> D-Glyceraldehyde. Glycerol + NADP+ <=> D-Glyceraldehyde + NADPH + H+ (R01041, EC 1.1.1.2). Catalysed by alcohol dehydrogenase (NADP+): adh (B737_0445), adh (B737_3948).

This pathway is Glycerolipid metabolism - Amycolatopsis mediterranei RB.
KEGG pathway amz00561
Class: Metabolism > Lipid metabolism
